Reactions with no subsystem in Coprobacillus sp. 29_1
Subsystem of AGORA 1.03 Coprobacillus sp. 29_1, a genome-scale metabolic model of Coprobacillus sp. 29_1. It holds 2 reactions and 8 genes.

reaction | equation | compartment | EC | gene rule | PMID
ATP synthase (four protons for one ATP) | ADP [cytosol] + 4 H+ [extracellular space] + phosphate [cytosol] -> ATP [cytosol] + H2O [cytosol] + 3 H+ [cytosol] | several | - | 469596.3.peg.1899 and 469596.3.peg.1900 and 469596.3.peg.1901 and 469596.3.peg.1902 and 469596.3.peg.1903 and 469596.3.peg.1904 and 469596.3.peg.1905 and 469596.3.peg.1906 | -
biomass526 | 0.0078094 acyl carrier protein + 0.092476 Peptidoglycan polymer (n subunits) + 0.50006 L-alanine + 0.0078094 S-Adenosyl-L-methionine + 0.28827 L-argininium(1+) + 0.23468 L-asparagine + 0.23468 L-aspartate(1-) + 40.1701 ATP + 0.0078094 calcium(2+) + 0.0078094 Chloride + 0.0078094 CoA + 0.0078094 Co2+ + 0.12988 CTP + 0.0078094 Cu2+ + 0.08898 L-cysteine + 0.71334 dCTP + 0.71334 dGTP + DNA replication + 0.0078094 FAD + 0.0078094 Fe2+ + 0.0078094 Fe3+ + 0.25601 L-glutamine + 0.25601 L-glutamate(1-) + 0.5958 Glycine + 0.2091 GTP + 34.7965 H2O + 0.092623 L-histidine + 0.28255 L-isoleucine + 0.0078094 potassium + 0.43866 L-leucine + 0.33355 L-lysinium(1+) + 0.14934 L-methionine + 0.0078094 magnesium + 0.0078094 Mn2+ + 0.0078094 NAD+ + 0.0078094 NADP+ + 0.18056 L-phenylalanine + 0.21543 L-proline + Protein biosynthesis + 0.0078094 Pyridoxal 5-phosphate + 0.0078094 Riboflavin + RNA transcription + 0.2097 L-serine + 0.0078094 sulfate + 0.24665 L-threonine + 0.055157 L-tryptophan + 0.13425 L-tyrosine + 0.092476 Undecaprenyl diphosphate + 0.14027 UTP + 0.4116 L-valine + 0.0078094 Zinc -> 0.092476 Peptidoglycan polymer (n-1 subunits) + 40 ADP + 0.0078094 apoprotein + Produced biomass + 0.69037 dATP + 0.69037 dTTP + 40 H+ + 39.9922 phosphate + 0.60346 Diphosphate | cytosol | - | - | -

Genes: 469596.3.peg.1899, 469596.3.peg.1900, 469596.3.peg.1901, 469596.3.peg.1902, 469596.3.peg.1903, 469596.3.peg.1904, 469596.3.peg.1905, 469596.3.peg.1906